Drug metabolism in Streptococcus pneumoniae GA47751
Subsystem of AGORA2 Streptococcus pneumoniae GA47751, a genome-scale metabolic model of Streptococcus pneumoniae GA47751, version 2.01. It holds 5 reactions and 3 genes.

reaction | equation | compartment | EC | gene rule | PMID
Chloramphenicol Microbiota nitroreduction | Chloramphenicol + H+ + NADPH <-> H2O + NADP+ + Nitrosochloramphenicol | cytosol | - | 760845.3.523.peg | -
Clonazepam Microbiota nitroreduction | Clonazepam + 3 H+ + 3 NADPH <-> 7-Aminoclonazepam + 2 H2O + 3 NADP+ | cytosol | - | 760845.3.523.peg | -
Cytidine Deaminase (Gemcitabine) | Gemcitabine + H2O + H+ -> 2,2-Difluorodeoxyuridine + Ammonium | cytosol | - | 760845.3.738.peg | -
B-Galactosidase (Lactulose), Extracellular | H2O + Lactulose -> D-Fructose + D-Galactose | extracellular space | - | 760845.3.548_8.peg | -
Nitrazepam Microbiota nitroreduction | 3 H+ + 3 NADPH + Nitrazepam, Benzalin, Neozepam <-> 7-Amino Nitrozepam + 2 H2O + 3 NADP+ | cytosol | - | 760845.3.523.peg | -

Genes: 760845.3.523.peg, 760845.3.738.peg, 760845.3.548_8.peg